Organism: Rattus norvegicus
Category: Metabolic
Propagated by homology from PW019273

Summary
A triglyceride (TG, triacylglycerol, TAG, or triacylglyceride) is an ester derived from glycerol and three fatty acids. Triglycerides are the main constituents of body fat in humans and other animals, as well as vegetable fat. They are also present in the blood to enable the bidirectional transference of adipose fat and blood glucose from the liver, and are a major component of human skin oils. (Wikipedia) De novo biosynthesis of triglycerides is also known as the phosphatidic acid pathway, and it is mainly associated with the liver and adipose tissue. All membrane-localized enzymes are coloured dark green in the image. First, dihydroxyacetone phosphate (or glycerone phosphate) from glycolysis is used by the cytosolic enzyme glycerol-3-phosphate dehydrogenase [NAD(+)] to synthesize sn-glycerol 3-phosphate. Second, the mitochondrial outer membrane enzyme glycerol-3-phosphate acyltransferase esterifies an acyl-group to the sn-1 position of sn-glycerol 3-phosphate to form 1-acyl-sn-glycerol 3-phosphate (lysophosphatidic acid or LPA). The next three steps are localized to the endoplasmic reticulum membrane. The enzyme 1-acyl-sn-glycerol-3-phosphate acyltransferase converts LPA into phosphatidic acid (1,2-diacyl-sn-glycerol 3-phosphate) by esterifying an acyl-group to the sn-2 position of the glycerol backbone. Next, magnesium-dependent phosphatidate phosphatase catalyzes the conversion of phosphatidic acid into diacylglycerol. Last, the enzyme diacylglycerol O-acyltransferase synthesizes triacylglycerol from diacylglycerol and a fatty acyl-CoA.

Reactions among these elements
1. Dihydroxyacetone phosphate + NADH => Glycerol 3-phosphate + NAD; enzyme: Glycerol-3-phosphate dehydrogenase [NAD(+)], cytoplasmic
2. Stearoyl-CoA + Glycerol 3-phosphate => Coenzyme A + LysoPA(18:0/0:0); enzyme: Glycerol-3-phosphate acyltransferase (Gpat2), glycerol-3-phosphate acyltransferase
3. LysoPA(18:0/0:0) + Myristoleoyl-CoA => Coenzyme A + PA(18:0/14:1(9Z)); enzyme: 1-Acyl-sn-glycerol-3-phosphate acyltransferase
4. PA(18:0/14:1(9Z)) + Water => DG(18:0/14:1(9Z)/0:0) + Phosphate; enzyme: Phosphatidate phosphatase
5. DG(18:0/14:1(9Z)/0:0) + Tetracosanoyl-CoA   => TG(18:0/14:1(9Z)/24:0) + Coenzyme A; enzyme: Diacylglycerol O-acyltransferase

Proteins
Glycerol-3-phosphate dehydrogenase [NAD(+)], cytoplasmic (Gpd1, Q5I0F4)

Metabolites
Coenzyme A; DG(18:0/14:1(9Z)/0:0); Dihydroxyacetone phosphate; Glycerol 3-phosphate; Hydrogen Ion; LysoPA(18:0/0:0); Myristoleoyl-CoA; NAD; NADH; PA(18:0/14:1(9Z)); Phosphate; Stearoyl-CoA; Tetracosanoyl-CoA  ; TG(18:0/14:1(9Z)/24:0); Water

Pathway: De Novo Triacylglycerol Biosynthesis TG(18:0/14:1(9Z)/24:0) (PW170237)